Fructose and mannose metabolism in Acaryochloris marina MBIC11017
Subsystem of KBase model GCF_000018105.1, a genome-scale metabolic model of Acaryochloris marina MBIC11017. It holds 6 reactions and 9 genes.
The model file names no subsystems; reactions are grouped by the subsystem or pathway that their identifiers have in BiGG, VMH, KEGG or MetaCyc, so a group may be only a fragment of its pathway.

reaction | equation | compartment | EC | gene rule | PMID
rxn01870_c0: D-Fructose 1-phosphate D-glyceraldehyde-3-phosphate-lyase | D-fructose-1-phosphate ⇌ Glycerone-phosphate + D-Glyceraldehyde | cytosol | 4.1.2.13 | AM1_RS06725 | -
rxn00634_c0: D-Glucitol:NAD+ 2-oxidoreductase | NAD + Sorbitol ⇌ NADH + H+ + D-Fructose | cytosol | 1.1.1.124, 1.1.1.138, 1.1.1.14 | AM1_RS06810 and AM1_RS20615 | -
rxn01761_c0: L-Rhamnose ketol-isomerase | L-Rhamnose ⇌ L-Rhamnulose | cytosol | 5.3.1.14 | AM1_RS19110 | -
rxn01329_c0: D-Mannose 6-phosphate 1,6-phosphomutase | D-mannose-6-phosphate ⇌ D-Mannose1-phosphate | cytosol | 5.4.2.8 | AM1_RS00395 and AM1_RS09735 | -
rxn00641_c0: GTP:alpha-D-mannose-1-phosphate guanylyltransferase | GTP + D-Mannose1-phosphate ⇌ PPi + GDP-mannose | cytosol | 2.7.7.13 | AM1_RS09735 and AM1_RS11400 and AM1_RS14410 | -
rxn00642_c0: GDP-mannose 4,6-hydro-lyase (GDP-4-dehydro-6-deoxy-D-mannose-forming) | GDP-mannose → H2O + GDP-4-dehydro-D-rhamnose | cytosol | 4.2.1.47 | AM1_RS25990 | -

Genes: AM1_RS25990, AM1_RS09735, AM1_RS11400, AM1_RS14410, AM1_RS06725, AM1_RS06810, AM1_RS20615, AM1_RS19110, AM1_RS00395